Cardiolipin Biosynthesis CL(14:0/15:0/i-22:0/23:0) (SMP0274050)

Organism: Mus musculus
Category: Metabolite Pathway / Metabolic

Summary:
Cardiolipin (CL) is an important component of the inner mitochondrial membrane where it constitutes about 20% of the total lipid composition. It is essential for the optimal function of numerous enzymes that are involved in mitochondrial energy metabolism (Wikipedia). Cardiolipin biosynthesis occurs mainly in the mitochondria, but there also exists an alternative synthesis route for CDP-diacylglycerol that takes place in the endoplasmic reticulum. This second route may supplement this pathway. All membrane-localized enzymes are coloured dark green in the image. First, dihydroxyacetone phosphate (or glycerone phosphate) from glycolysis is used by the cytosolic enzyme glycerol-3-phosphate dehydrogenase [NAD(+)] to synthesize sn-glycerol 3-phosphate. Second, the mitochondrial outer membrane enzyme glycerol-3-phosphate acyltransferase esterifies an acyl-group to the sn-1 position of sn-glycerol 3-phosphate to form 1-acyl-sn-glycerol 3-phosphate (lysophosphatidic acid or LPA). Third, the enzyme 1-acyl-sn-glycerol-3-phosphate acyltransferase converts LPA into phosphatidic acid (PA or 1,2-diacyl-sn-glycerol 3-phosphate) by esterifying an acyl-group to the sn-2 position of the glycerol backbone. PA is then transferred to the inner mitochondrial membrane to continue cardiolipin synthesis. Fourth, magnesium-dependent phosphatidate cytidylyltransferase catalyzes the conversion of PA into CDP-diacylglycerol. Fifth, CDP-diacylglycerol--glycerol-3-phosphate 3-phosphatidyltransferase synthesizes phosphatidylglycerophosphate (PGP). Sixth, phosphatidylglycerophosphatase and protein-tyrosine phosphatase dephosphorylates PGP to form phosphatidylglycerol (PG). Last, cardiolipin synthase catalyzes the synthesis of cardiolipin by transferring a phosphatidyl group from a second CDP-diacylglycerol to PG. It requires a divalent metal cation cofactor.

References:
PMID 3027100, PMID 3755721, PMID 3015943, PMID 1721057, PMID 16682971, PMID 16141072